One subsystem of Lactobacillus crispatus strain 240_LCRI (Tjmoutinho/Lactobacillus), a genome-scale metabolic model of Lactobacillus crispatus: 10 reactions and 10 genes.
The model file names no subsystems; reactions are grouped by the subsystem or pathway that their identifiers have in BiGG, VMH, KEGG or MetaCyc, so a group may be only a fragment of its pathway.

1. Nicotinamide amidohydrolase, EC 3.5.1.19, 3.5.1.4
   H2O + Nicotinamide → NH3 + Niacin  (cytosol)
   Genes: 47770_._25_._peg_._1348 or 47770_._25_._peg_._307

2. Nicotinate D-ribonucleotide:diphosphate phosphoribosyltransferase, EC 2.4.2.11
   PPi + Nicotinate ribonucleotide ⇌ PRPP + Niacin  (cytosol)
   Genes: 47770_._25_._peg_._1086 or 47770_._25_._peg_._308

3. Nicotinate-nucleotide:pyrophosphate phosphoribosyltransferase (carboxylating), EC 2.4.2.19
   H+ + PRPP + Quinolinate → CO2 + PPi + Nicotinate ribonucleotide  (cytosol)
   Genes: 47770_._25_._peg_._881

4. Nicotinate D-ribonucleotide phosphohydrolase, EC 3.1.3.5
   H2O + Nicotinate ribonucleotide → Phosphate + Nicotinate D-ribonucleoside  (cytosol)
   Genes: 47770_._25_._peg_._1366

5. ATP:nicotinamide-nucleotide adenylyltransferase, EC 2.7.7.1, 2.7.7.18
   ATP + Nicotinate ribonucleotide ⇌ PPi + Deamido-NAD  (cytosol)
   Genes: 47770_._25_._peg_._997 or 47770_._25_._peg_._997

6. deamido-NAD+:ammonia ligase (AMP-forming), EC 6.3.1.5, 6.3.5.1
   ATP + NH3 + Deamido-NAD → NAD + PPi + AMP + 2 H+  (cytosol)
   Genes: 47770_._25_._peg_._1085

7. ATP:NAD+ 2'-phosphotransferase, EC 2.7.1.23
   ATP + NAD ⇌ NADP + ADP + H+  (cytosol)
   Genes: 47770_._25_._peg_._947

8. Nicotinamide ribonucleotide phosphohydrolase, EC 3.1.3.5
   H2O + Nicotinamide ribonucleotide → Phosphate + N-Ribosylnicotinamide  (cytosol)
   Genes: 47770_._25_._peg_._1366

9. ATP:N-ribosylnicotinamide 5'-phosphotransferase, EC 2.7.1.22
   ATP + N-Ribosylnicotinamide ⇌ ADP + H+ + Nicotinamide ribonucleotide  (cytosol)
   Genes: 47770_._25_._peg_._532

10. ATP:nicotinamide-nucleotide adenylyltransferase, EC 2.7.7.1, 2.7.7.18
   ATP + Nicotinamide ribonucleotide ⇌ NAD + PPi  (cytosol)
   Genes: 47770_._25_._peg_._997

Genes: 47770_._25_._peg_._1366, 47770_._25_._peg_._881, 47770_._25_._peg_._1348, 47770_._25_._peg_._307, 47770_._25_._peg_._997, 47770_._25_._peg_._1086, 47770_._25_._peg_._308, 47770_._25_._peg_._532, 47770_._25_._peg_._947, 47770_._25_._peg_._1085

Subsystem: Nicotinate and nicotinamide metabolism